One subsystem of 1950477.0 (lanl/friendlyNets), a genome-scale metabolic model of Bacteroidales bacterium UBA3289: 4 reactions and 2 genes.
The model file names no subsystems; reactions are grouped by the subsystem or pathway that their identifiers have in BiGG, VMH, KEGG or MetaCyc, so a group may be only a fragment of its pathway.

1. 1,4-dihydroxy-2-naphthoate octaprenyltransferase, EC 2.5.1.74
   1-4-Dihydroxy-2-naphthoate + Farnesylfarnesylgeraniol -> 2-Demethylmenaquinol 8 + CO2 + PPi  (cytosol)
   Genes: MDA3821459.1

2. S-adenosylmethione:2-demthylmenaquinole methyltransferase (menaquinone 8), EC 2.1.1.163
   S-Adenosyl-L-methionine + 2-Demethylmenaquinol 8 -> S-Adenosyl-homocysteine + H+ + Menaquinol 8  (cytosol)

3. GTP 7,8-8,9-dihydrolase, EC 3.5.4.16
   H2O + GTP -> Formate + H+ + 7,8-Dihydroneopterin 3'-triphosphate  (cytosol)
   Genes: MDA3822970.1

4. 5-demethylubiquinone-8 methyltransferase, EC 2.1.1.64
   S-Adenosyl-L-methionine + 2-Octaprenyl-3-methyl-5-hydroxy-6-methoxy-1,4-benzoquinone -> S-Adenosyl-homocysteine + H+ + Ubiquinol-8  (cytosol)

Subsystem: superpathway of chorismate metabolism